# Dioxin degradation - Streptomyces sp. VB1
KEGG pathway stvb00621
Organism: Streptomyces sp. VB1 (Prokaryotes > Bacteria > Actinomycetota > Streptomyces)
Derived from the reference map by orthology, which does not show that the pathway is active here.
Only part of this genome's gene assignments is listed here.
Class: Metabolism > Xenobiotics biodegradation and metabolism

Reactions
- 4-Hydroxy-2-oxopentanoate => Pyruvate + Acetaldehyde. Acetaldehyde + Pyruvate <=> 4-Hydroxy-2-oxopentanoate (R00750, EC 4.1.3.39). Catalysed by 4-hydroxy 2-oxovalerate aldolase: dmpG (OH133_01970).
